# De Novo Triacylglycerol Biosynthesis TG(i-15:0/18:2(9Z,12Z)/20:4(5Z,8Z,11Z,14Z)) (SMP0085685, PW086704)

Organism: Caenorhabditis elegans
Category: Metabolite Pathway / Metabolic

## Reactions and transport
1. NADH + Dihydroxyacetone phosphate + Hydrogen Ion => NAD + Glycerol 3-phosphate; catalysed by Glycerol-3-phosphate dehydrogenase [NAD(+)], cytoplasmic (gpdh-2)
2. Isopentadecanoyl-CoA + Glycerol 3-phosphate => Coenzyme A + LPA(i-15:0/0:0); catalysed by Probable glycerol-3-phosphate acyltransferase, mitochondrial (acl-6)
3. Transport: LPA(i-15:0/0:0) [Mitochondrial Outer Membrane] => LPA(i-15:0/0:0) [Endoplasmic Reticulum Membrane]
4. Linoleoyl-CoA + LPA(i-15:0/0:0) => Coenzyme A + PA(i-15:0/18:2(9Z,12Z)); catalysed by Putative 1-acyl-sn-glycerol-3-phosphate acyltransferase acl-1 (acl-1)
5. Water + PA(i-15:0/18:2(9Z,12Z)) => DG(i-15:0/18:2(9Z,12Z)/0:0) + Phosphate; catalysed by LiPIN (Mammalian lipodystrophy associated) homolog (lpin-1)
6. DG(i-15:0/18:2(9Z,12Z)/0:0) + Arachidonyl-CoA => Coenzyme A + TG(i-15:0/18:2(9Z,12Z)/20:4(5Z,8Z,11Z,14Z)); catalysed by O-acyltransferase (mboa-2)

## Linked pathways
Glycolysis via Dihydroxyacetone phosphate

## Proteins
Probable glycerol-3-phosphate dehydrogenase 2 (gpdh-2, P34517); O-acyltransferase (mboa-2, Q9NCE1); LiPIN (Mammalian lipodystrophy associated) homolog (lpin-1, Q9XXT5); Putative 1-acyl-sn-glycerol-3-phosphate acyltransferase acl-1 (acl-1, Q93841); Probable glycerol-3-phosphate acyltransferase, mitochondrial (acl-6, Q22949)

## Metabolites
Arachidonyl-CoA; Coenzyme A; DG(i-15:0/18:2(9Z,12Z)/0:0); Dihydroxyacetone phosphate; Glycerol 3-phosphate; Hydrogen Ion; Isopentadecanoyl-CoA; LPA(i-15:0/0:0); Linoleoyl-CoA; NAD; NADH; PA(i-15:0/18:2(9Z,12Z)); Phosphate; TG(i-15:0/18:2(9Z,12Z)/20:4(5Z,8Z,11Z,14Z)); Water

## Description
A triglyceride (TG, triacylglycerol, TAG, or triacylglyceride) is an ester derived from glycerol and three fatty acids. Triglycerides are the main constituents of body fat in humans and other animals, as well as vegetable fat (Wikipedia). De novo biosynthesis of triglycerides is also known as the phosphatidic acid pathway. All membrane-localized enzymes are coloured dark green in the image. First, dihydroxyacetone phosphate (or glycerone phosphate) from glycolysis is used by the cytoplasmic enzyme glycerol-3-phosphate dehydrogenase [NAD(+)] to synthesize sn-glycerol 3-phosphate. Second, the mitochondrial outer membrane enzyme glycerol-3-phosphate acyltransferase esterifies an acyl-group to the sn-1 position of sn-glycerol 3-phosphate to form 1-acyl-sn-glycerol 3-phosphate (lysophosphatidic acid or LPA). The next three steps are localized to the endoplasmic reticulum membrane. The enzyme 1-acyl-sn-glycerol-3-phosphate acyltransferase converts LPA into phosphatidic acid (1,2-diacyl-sn-glycerol 3-phosphate) by esterifying an acyl-group to the sn-2 position of the glycerol backbone. Next, phosphatidate phosphatase catalyzes the conversion of phosphatidic acid into diacylglycerol. Last, the enzyme diacylglycerol O-acyltransferase synthesizes triacylglycerol from diacylglycerol and a fatty acyl-CoA.

## References
PMID 8944226, PMID 28978773, PMID 26121959, PMID 7906398, PMID 9851916, PMID 11171173